Taurine and hypotaurine metabolism in Gluconacetobacter diazotrophicus (strain ATCC 49037 / DSM 5601 / PAl5)
Subsystem of Path2Models BMID000000142599, a genome-scale metabolic model of Gluconacetobacter diazotrophicus (strain ATCC 49037 / DSM 5601 / PAl5). It holds 5 reactions and 13 genes.
The model assigns no subsystems; reactions are grouped by the KEGG pathway of their KEGG reaction, so a group may be only a fragment of its pathway. Arrows are two-way because the pipeline did not curate directions.

1. Taurine, 2-oxoglutarate:O2 oxidoreductase (sulfite-forming) (MNXR4987_i), EC 1.14.11.17
   CO(2) + ammonioacetaldehyde + succinate(2-) + HSO(3)(-) <=> 2-oxoglutarate + taurine + dioxygen  (intracellular)
   Genes: GDIA_RS14645 or MetaCyc_GJPS_3518_MONOMER

2. L-glutamate:NAD+ oxidoreductase (deaminating) (MNXR32818_i), EC 1.4.1.2, 1.4.1.3, 1.4.1.4
   H2O + NAD(+) + L-glutamate <=> H(+) + NADH(2-) + NH4(+) + 2-oxoglutarate  (intracellular)
   Genes: gltB or GDIA_RS01680 or GDIA_RS11080 or GDIA_RS16275 or GDIA_RS16280

3. (5-L-glutamyl)-peptide:taurine 5-glutamyltransferase (MNXR59275_i), EC 2.3.2.2
   taurine + (5-L-Glutamyl)-peptide <=> a peptide + 5-Glutamyl-taurine  (intracellular)
   Genes: GDIA_RS01130 or GDIA_RS02595 or ggt

4. ATP:acetate phosphotransferase (MNXR390_i), EC 2.7.2.1, 2.7.2.15
   acetyl phosphate(2-) + ADP <=> acetate + ATP  (intracellular)
   Genes: GDIA_RS09175 or MetaCyc_GJPS_1644_MONOMER

5. acetyl-CoA:phosphate acetyltransferase (MNXR4502_i), EC 2.3.1.8
   CoA + acetyl phosphate(2-) <=> acetyl-CoA(4-) + phosphate  (intracellular)
   Genes: MetaCyc_GJPS_2202_MONOMER